# Nitrogen metabolism - Paenibacillus sp. IHBB 10380
KEGG pathway pih00910
Organism: Paenibacillus sp. IHBB 10380 (Prokaryotes > Bacteria > Bacilli > Paenibacillus)
Genes are placed on KEGG's reference pathway by orthology. The organism may not use every step.
Class: Metabolism > Energy metabolism

[Assimilatory nitrate reduction, nitrate => ammonia (module M00531, partly present)]
1. Nitrate => Nitrite. Reaction R00791 or R00794 or R00796 or R00798. No gene is listed for this step.
2. Nitrite => Ammonia. Ammonia + 3 NAD+ + 2 H2O <=> Nitrite + 3 NADH + 3 H+ (R00787, EC 1.7.1.4). Catalysed by nitrite reductase [NAD(P)H] small subunit: UB51_04725; nitrite reductase [NAD(P)H] large subunit: UB51_04720. Alternatively: Ammonia + 3 NADP+ + 2 H2O <=> Nitrite + 3 NADPH + 3 H+ (R00789, EC 1.7.1.4). Catalysed by nitrite reductase [NAD(P)H] small subunit: UB51_04725; nitrite reductase [NAD(P)H] large subunit: UB51_04720.

[Further reactions]
  Ammonia => L-Glutamine. ATP + L-Glutamate + Ammonia <=> ADP + Orthophosphate + L-Glutamine (R00253, EC 6.3.1.2). Catalysed by glutamine synthetase: UB51_07115, UB51_15510.
  L-Glutamate <=> Ammonia. L-Glutamate + NADP+ + H2O <=> 2-Oxoglutarate + Ammonia + NADPH + H+ (R00248, EC 1.4.1.13, 1.4.1.4). Catalysed by glutamate dehydrogenase (NADP+): UB51_20715; glutamate synthase (NADPH) large chain: UB51_17970; glutamate synthase (NADPH) small chain: UB51_07385.
  L-Glutamine => L-Glutamate. 2 L-Glutamate + NADP+ <=> L-Glutamine + 2-Oxoglutarate + NADPH + H+ (R00114, EC 1.4.1.13). Catalysed by glutamate synthase (NADPH) large chain: UB51_17970; glutamate synthase (NADPH) small chain: UB51_07385.
  CO2 => HCO3-. HCO3- + H+ <=> CO2 + H2O (R10092, EC 4.2.1.1). Catalysed by carbonic anhydrase: UB51_07010.
  Hydroxylamine => Ammonia. Ammonia + NAD+ + H2O <=> Hydroxylamine + NADH + H+ (R00143, EC 1.7.99.1). Catalysed by hydroxylamine reductase: UB51_06340.
